Pathway: Propanoate metabolism - Lactobacillus helveticus DPC 4571
KEGG pathway lhe00640
Organism: Lactobacillus helveticus DPC 4571 (Prokaryotes > Bacteria > Bacilli > Lactobacillus)
The steps and any description are KEGG's general ones. This genome's genes are matched to them by orthology.
Class: Metabolism > Carbohydrate metabolism

Reactions:
* Propanoyl phosphate <=> Propanoyl-CoA. Propanoyl-CoA + Orthophosphate <=> Propanoyl phosphate + CoA (R00921, EC 2.3.1.8). Catalysed by phosphate acetyltransferase: lhv_0749.
* Propanoate <=> Propanoyl phosphate. ATP + Propanoate <=> ADP + Propanoyl phosphate (R01353, EC 2.7.2.1). Catalysed by acetate kinase: lhv_0497, lhv_0785, lhv_2003.
* Acetyl-CoA => Malonyl-CoA. ATP + Acetyl-CoA + HCO3- <=> ADP + Orthophosphate + Malonyl-CoA (R00742, EC 6.4.1.2). Catalysed by acetyl-CoA carboxylase, biotin carboxylase subunit: lhv_1925; acetyl-CoA carboxylase carboxyl transferase subunit alpha: lhv_1923; acetyl-CoA carboxylase carboxyl transferase subunit beta: lhv_1924; acetyl-CoA carboxylase biotin carboxyl carrier protein: lhv_1927.
* 2-Hydroxybutanoic acid <=> 2-Oxobutanoate. 2-Hydroxybutanoic acid + NAD+ <=> 2-Oxobutanoate + NADH + H+ (R01000, EC 1.1.1.27). Catalysed by L-lactate dehydrogenase: lhv_0289, lhv_0978, lhv_1578.
